inosine-5'-phosphate biosynthesis I in an organism or community that the file does not name
Subsystem of BPE_RA9 (Devlin-Moyer/macaw), a genome-scale metabolic model of an organism or community that the file does not name. It holds 4 reactions and 3 genes.

1. phosphoribosylaminoimidazole-succinocarboxamide synthase;phosphoribosylamidoimidazole-succinocarboxamide synthetase, EC 6.3.2.6
   ATP + L-aspartate + 5-amino-1-(5-phospho-D-ribosyl)imidazole-4-carboxylate -> ADP + 5'-phosphoribosyl-4-(N-succinocarboxamide)-5-aminoimidazole + H+ + phosphate  (system)
   Genes: BP1521

2. 5'-phosphoribosyl-4-(N-succinocarboxamide)-5-aminoimidazole lyase;adenylosuccinate lyase;SAICAR lyase, EC 4.3.2.2
   5'-phosphoribosyl-4-(N-succinocarboxamide)-5-aminoimidazole <-> 5-amino-1-(5-phospho-D-ribosyl)imidazole-4-carboxamide + fumarate  (system)
   Genes: BP2890

3. phosphoribosylaminoimidazolecarboxamide formyltransferase;aminoimidazole carboxamide ribonucleotide formyltransferase;AICAR transformylase, EC 2.1.2.3
   5-amino-1-(5-phospho-D-ribosyl)imidazole-4-carboxamide + FORMYL-THF-GLU-N <-> 5-formamido-1-(5-phospho-D-ribosyl)-imidazole-4-carboxamide + H4PteGlun  (system)
   Genes: BP3416

4. IMP cyclohydrolase;inosine monophosphate cyclohydrolase, EC 3.5.4.10
   IMP + H2O <-> 5-formamido-1-(5-phospho-D-ribosyl)-imidazole-4-carboxamide  (system)
   Genes: BP3416